One subsystem of Path2Models BMID000000141159, a genome-scale metabolic model of Bacteroides fragilis (strain YCH46): 15 reactions and 10 genes.
The model assigns no subsystems; reactions are grouped by the KEGG pathway of their KEGG reaction, so a group may be only a fragment of its pathway. Arrows are two-way because the pipeline did not curate directions.

reaction | equation | compartment | EC | gene rule | PMID
Biotinyl-5'-AMP:apo-[carboxylase] ligase (AMP-forming) | H(+) + AMP + Holo-[carboxylase] <=> biotinyl-5'-AMP + Apo-[carboxylase] | intracellular | 6.3.4.10, 6.3.4.11, 6.3.4.15, 6.3.4.9 | BF0704 | -
biotin:CoA ligase (AMP-forming) | H(+) + ATP + biotin <=> diphosphate(3-) + biotinyl-5'-AMP | intracellular | 6.2.1.11, 6.3.4.10, 6.3.4.11, 6.3.4.15, 6.3.4.9 | BF0704 | -
7,8-Diaminononanoate:carbon-dioxide cyclo-ligase | 3 H(+) + dethiobiotin(1-) + ADP + phosphate <=> 7,8-diaminononanoate cation + CO(2) + ATP | intracellular | 6.3.3.3 | BF1600 | -
6-Carboxyhexanoyl-CoA:L-alanine C-carboxyhexanoyltransferase (decarboxylating) | H(+) + L-alanine zwitterion + pimeloyl-CoA(5-) <=> 8-amino-7-oxononanoic acid zwitterion + CoA + CO(2) | intracellular | 2.3.1.47 | BF1602 or BF2377 | -
S-Adenosyl-L-methionine:8-amino-7-oxononanoate aminotransferase | 8-amino-7-oxononanoic acid zwitterion + S-adenosyl-L-methionine <=> 7,8-diaminononanoate cation + S-adenosyl-4-methylthio-2-oxobutanoate | intracellular | 2.6.1.62 | BF1603 | -
RXN-11484.c | 8-amino-7-oxononanoic acid zwitterion + CO(2) + holo-[acyl-carrier protein] <=> Pimelyl-[acyl-carrier protein] + L-alanine zwitterion | intracellular | 2.3.1.47 | BF1602 or BF2377 | -
pimelyl-[acyl-carrier protein] methyl ester hydrolase | Pimelyl-[acyl-carrier protein] + methanol <=> Pimelyl-[acyl-carrier protein] methyl ester + H2O | intracellular | 3.1.1.85 | BF1601 | -
pimelyl-[acyl-carrier protein]-methyl-ester:NADP+ oxidoreductase | H(+) + NADPH + Enoylpimeloyl-[acp] methyl ester <=> Pimelyl-[acyl-carrier protein] methyl ester + NADP(+) | intracellular | 1.3.1.10 | BF0972 | -
3-hydroxyglutaryl-[acp]-methyl-ester:NADP+ oxidoreductase | H(+) + NADPH + 3-Ketoglutaryl-[acp] methyl ester <=> NADP(+) + 3-Hydroxyglutaryl-[acp] methyl ester | intracellular | 1.1.1.100 | BF4118 | -
glutaryl-[acp]-methyl-ester:NADP+ oxidoreductase | H(+) + NADPH + Enoylglutaryl-[acp] methyl ester <=> NADP(+) + Glutaryl-[acp] methyl ester | intracellular | 1.3.1.10 | BF0972 | -
glutaryl-[acp]-methyl-ester:malonyl-[acyl-carrier protein] C-acyltransferase (decarboxylating) | CO(2) + holo-[acyl-carrier protein] + 3-Ketopimeloyl-[acp] methyl ester <=> carboxyacetyl-[acyl-carrier protein] + Glutaryl-[acp] methyl ester | intracellular | 2.3.1.179, 2.3.1.41 | BF0219 | -
S-adenosyl-L-methionine:malonyl-CoA O-methyltransferase | H(+) + S-adenosyl-L-homocysteine + Malonyl-[acp] methyl ester <=> S-adenosyl-L-methionine + carboxyacetyl-[acyl-carrier protein] | intracellular | 2.1.1.197 | BF1601 | -
dethiobiotin:sulfur sulfurtransferase | 2 H(+) + dethiobiotin(1-) + 2 S-adenosyl-L-methionine + 2 e(-) + a sulfur acceptor <=> biotin + 2 5'-deoxyadenosine + 2 L-methionine zwitterion | intracellular | 2.8.1.6 | BF3893 | -
malonyl-[acyl-carrier protein]-methyl-ester:malonyl-[acyl-carrier protein] C-acyltransferase | CO(2) + holo-[acyl-carrier protein] + 3-Ketoglutaryl-[acp] methyl ester <=> carboxyacetyl-[acyl-carrier protein] + Malonyl-[acp] methyl ester | intracellular | 2.3.1.179, 2.3.1.41 | BF0219 | -
3-hydroxypimeloyl-[acp]-methyl-ester:NADP+ oxidoreductase | H(+) + NADPH + 3-Ketopimeloyl-[acp] methyl ester <=> NADP(+) + 3-Hydroxypimeloyl-[acp] methyl ester | intracellular | 1.1.1.100 | BF4118 | -

Genes: BF0704, BF3893, BF1600, BF1603, BF1602, BF2377, BF1601, BF4118, BF0972, BF0219

Subsystem: Biotin metabolism